Cardiolipin Biosynthesis CL(10:0/14:0/14:0/i-19:0) (SMP0177446, PW179138)

Organism: Homo sapiens
Category: Metabolic

Summary:
Cardiolipin (CL) is an important component of the inner mitochondrial membrane where it constitutes about 20% of the total lipid composition. It is essential for the optimal function of numerous enzymes that are involved in mitochondrial energy metabolism (Wikipedia). Cardiolipin biosynthesis occurs mainly in the mitochondria, but there also exists an alternative synthesis route for CDP-diacylglycerol that takes place in the endoplasmic reticulum. This second route may supplement this pathway. All membrane-localized enzymes are coloured dark green in the image. First, dihydroxyacetone phosphate (or glycerone phosphate) from glycolysis is used by the cytosolic enzyme glycerol-3-phosphate dehydrogenase [NAD(+)] to synthesize sn-glycerol 3-phosphate. Second, the mitochondrial outer membrane enzyme glycerol-3-phosphate acyltransferase esterifies an acyl-group to the sn-1 position of sn-glycerol 3-phosphate to form 1-acyl-sn-glycerol 3-phosphate (lysophosphatidic acid or LPA). Third, the enzyme 1-acyl-sn-glycerol-3-phosphate acyltransferase converts LPA into phosphatidic acid (PA or 1,2-diacyl-sn-glycerol 3-phosphate) by esterifying an acyl-group to the sn-2 position of the glycerol backbone. PA is then transferred to the inner mitochondrial membrane to continue cardiolipin synthesis. Fourth, magnesium-dependent phosphatidate cytidylyltransferase catalyzes the conversion of PA into CDP-diacylglycerol. Fifth, CDP-diacylglycerol--glycerol-3-phosphate 3-phosphatidyltransferase synthesizes phosphatidylglycerophosphate (PGP). Sixth, phosphatidylglycerophosphatase and protein-tyrosine phosphatase dephosphorylates PGP to form phosphatidylglycerol (PG). Last, cardiolipin synthase catalyzes the synthesis of cardiolipin by transferring a phosphatidyl group from a second CDP-diacylglycerol to PG. It requires a divalent metal cation cofactor.

Reactions among these elements:
1. Dihydroxyacetone phosphate + NADH => Glycerol 3-phosphate + NAD; enzyme: Glycerol-3-phosphate dehydrogenase [NAD(+)], cytoplasmic (GPD1)
2. Decanoyl-CoA + Glycerol 3-phosphate => Coenzyme A + LysoPA(10:0/0:0); enzyme: Glycerol-3-phosphate acyltransferase (GPAM), glycerol-3-phosphate acyltransferase
3. LysoPA(10:0/0:0) + Tetradecanoyl-CoA  => Coenzyme A + PA(10:0/14:0); enzyme: 1-Acyl-sn-glycerol-3-phosphate acyltransferase epsilon

Proteins:
Glycerol-3-phosphate dehydrogenase [NAD(+)], cytoplasmic (GPD1, P21695); 1-Acyl-sn-glycerol-3-phosphate acyltransferase epsilon (AGPAT5, Q9NUQ2); Phosphatidate cytidylyltransferase 2 (CDS2, O95674); CDP-diacylglycerol--glycerol-3-phosphate 3-phosphatidyltransferase, mitochondrial (PGS1, Q32NB8); Phosphatidylglycerophosphatase and protein-tyrosine phosphatase 1 (PTPMT1, Q8WUK0); Cardiolipin synthase (CRLS1, Q9UJA2); Glycerol-3-phosphate acyltransferase

Genes in the diagram:
GPAM

Metabolites:
CDP-DG(10:0/14:0); Coenzyme A; Cytidine monophosphate; Cytidine triphosphate; Decanoyl-CoA; Dihydroxyacetone phosphate; Glycerol 3-phosphate; Hydrogen Ion; LysoPA(10:0/0:0); NAD; NADH; PA(10:0/14:0); PG(16:0/16:0); PGP(10:0/14:0); Phosphate; Pyrophosphate; Tetradecanoyl-CoA ; Water

References:
PMID 16678169, PMID 21173190, PMID 22409430, PMID 18238778, PMID 16460752, PMID 24549054, PMID 7772607, PMID 14702039, PMID 17974005